AGORA2 Escherichia coli KTE18: Terpenoid backbone biosynthesis
Organism: Escherichia coli KTE18
20 reactions and 16 genes.

1. 1-deoxy-D-xylulose 5-phosphate synthase, EC 4.1.3.37
   Glyceraldehyde 3-phosphate + H+ + Pyruvate → CO2 + 1-deoxy-D-xylulose 5-phosphate  (cytosol)
   Genes: 1169337.3.986.peg

2. 1-deoxy-D-xylulose reductoisomerase, reversible, EC 1.1.1.267
   1-deoxy-D-xylulose 5-phosphate + H+ + NADPH ⇌ 2-C-methyl-D-erythritol 4-phosphate + NADP+  (cytosol)
   Genes: WE3_RS19750 or WP_000811939.1

3. 2-C-methyl-D-erythritol 4-phosphate cytidylyltransferase, EC 2.7.7.60
   2-C-methyl-D-erythritol 4-phosphate + CTP + H+ → 4-(cytidine 5-diphospho)-2-C-methyl-D-erythritol + Diphosphate  (cytosol)
   Genes: WP_000246149.1 or WE3_RS06980

4. 4-(cytidine 5-diphospho)-2-C-methyl-D-erythritol kinase, EC 2.7.1.148
   4-(cytidine 5-diphospho)-2-C-methyl-D-erythritol + ATP → 2-phospho-4-(cytidine 5-diphospho)-2-C-methyl-D-erythritol + ADP + H+  (cytosol)
   Genes: WE3_RS14175

5. 2-C-methyl-D-erythritol 2,4-cyclodiphosphate synthase, EC 4.6.1.12
   2-phospho-4-(cytidine 5-diphospho)-2-C-methyl-D-erythritol → 2-C-methyl-D-erythritol 2,4-cyclodiphosphate + CMP  (cytosol)
   Genes: WP_001219237.1 or WE3_RS06985

6. 2C-methyl-D-erythritol 2,4 cyclodiphosphate dehydratase, EC 1.17.7.1
   2-C-methyl-D-erythritol 2,4-cyclodiphosphate + NADH → 1-hydroxy-2-methyl-2-(E)-butenyl 4-diphosphate + H2O + NAD+  (cytosol)
   Genes: WE3_RS07990

7. 1-hydroxy-2-methyl-2-(E)-butenyl 4-diphosphate reductase (dmpp), EC 1.17.1.2
   1-hydroxy-2-methyl-2-(E)-butenyl 4-diphosphate + H+ + NADH → Dimethylallyl diphosphate + H2O + NAD+  (cytosol)
   Genes: WP_001166395.1 or WE3_RS20510

8. Dimethylallyl-diphosphate:aspulvinone-E dimethylallyltransferase
   Aspulvinone E + 2 Dimethylallyl diphosphate ⇌ Aspulvinone H + 2 Diphosphate  (cytosol)
   Genes: WE3_RS22555

9. 4-hydroxy-3-methylbut-2-enyl diphosphate reductase (NADP), reversible, EC 1.17.1.2
   1-hydroxy-2-methyl-2-(E)-butenyl 4-diphosphate + H+ + NADPH ⇌ Dimethylallyl diphosphate + H2O + NADP+  (cytosol)
   Genes: WP_001166395.1 or WE3_RS20510

10. dimethylallyl-diphosphate:leachianone-G 2-dimethylallyltransferase
   Dimethylallyl diphosphate + Leachianone G ⇌ Diphosphate + Sophoraflavanone G  (cytosol)
   Genes: WE3_RS21760

11. dimethylallyl-diphosphate:naringenin 8-dimethylallyltransferase
   Dimethylallyl diphosphate + Naringenin ⇌ Flavaprenin + Diphosphate  (cytosol)
   Genes: WE3_RS00680

12. 1-hydroxy-2-methyl-2-(E)-butenyl 4-diphosphate reductase (ipdp), EC 1.17.1.2
   1-hydroxy-2-methyl-2-(E)-butenyl 4-diphosphate + H+ + NADH → H2O + Isopentenyl diphosphate + NAD+  (cytosol)
   Genes: WP_001166395.1 or WE3_RS20510

13. geranylgeranyltranstransferase, EC 2.5.1.81
   2-trans,6-trans,10-trans-geranylgeranyl diphosphate(3-) + Isopentenyl diphosphate → all-trans-Pentaprenyl diphosphate + Diphosphate  (cytosol)
   Genes: WE3_RS04610

14. trans-pentaprenyltranstransferase, EC 2.5.1.90
   Isopentenyl diphosphate + all-trans-Pentaprenyl diphosphate → all-trans-Hexaprenyl diphosphate + Diphosphate  (cytosol)
   Genes: WE3_RS04610

15. trans-hexaprenyltranstransferase, EC 2.5.1.30
   all-trans-Hexaprenyl diphosphate + Isopentenyl diphosphate → all-trans-Heptaprenyl diphosphate + Diphosphate  (cytosol)
   Genes: WE3_RS04610

16. all-trans-Heptaprenyltransferase, EC 2.5.1.90
   all-trans-Heptaprenyl diphosphate + Isopentenyl diphosphate → all-trans-Octaprenyl diphosphate + Diphosphate  (cytosol)
   Genes: WE3_RS04610

17. prenyl transferase, EC 2.5.1.30
   Farnesyl diphosphate + 4 Isopentenyl diphosphate → all-trans-Heptaprenyl diphosphate + 4 Diphosphate  (cytosol)

18. isopentenyl-diphosphateNAD(P)+ oxidoreductase, EC 1.17.1.2
   1-hydroxy-2-methyl-2-(E)-butenyl 4-diphosphate + H+ + NADPH → H2O + Isopentenyl diphosphate + NADP+  (cytosol)
   Genes: WE3_RS20510 or WP_001166395.1

19. S-prenyl-L-cysteine:oxygen oxidoreductase
   H2O + O2 + Prenyl-L-cysteine → L-cysteine + Hydrogen peroxide + Prenal  (cytosol)
   Genes: WP_001305659.1

20. solanesyl-diphosphate:4-hydroxybenzoate nonaprenyltransferase
   4-hydroxybenzoate + all-trans-Nonaprenyl diphosphate; solanesyl diphosphate ⇌ Nonaprenyl-4-hydroxybenzoate + Diphosphate  (cytosol)
   Genes: WE3_RS22555

Genes: WE3_RS14175, WE3_RS22555, WP_001166395.1, WE3_RS20510, WE3_RS19750, WP_000811939.1, 1169337.3.986.peg, WE3_RS04610, WE3_RS21760, WE3_RS07990, WP_001219237.1, WE3_RS06985, WP_000246149.1, WE3_RS06980, WE3_RS00680, WP_001305659.1